Pathway: Mismatch repair - Haemophilus influenzae 477
KEGG pathway hiw03430
Organism: Haemophilus influenzae 477 (Prokaryotes > Bacteria > other Gammaproteobacteria > Haemophilus)
Derived from the reference map by orthology, which does not show that the pathway is active here.
Class: Genetic Information Processing > Replication and repair

DNA mismatch repair (MMR) is a highly conserved biological pathway that plays a key role in maintaining genomic stability. MMR corrects DNA mismatches generated during DNA replication, thereby preventing mutations from becoming permanent in dividing cells. MMR also suppresses homologous recombination and was recently shown to play a role in DNA damage signaling. Defects in MMR are associated with genome-wide instability, predisposition to certain types of cancer including HNPCC, resistance to certain chemotherapeutic agents, and abnormalities in meiosis and sterility in mammalian systems. The Escherichia coli MMR pathway has been extensively studied and is well characterized. In E. coli, the mismatch-activated MutS-MutL-ATP complex licenses MutH to incise the nearest unmethylated GATC sequence. UvrD and an exonuclease generate a gap. This gap is filled by pol III and DNA ligase. The GATC sites are then methylated by Dam. Several human MMR proteins have been identified based on their homology to E. coli MMR proteins. These include human homologs of MutS and MutL. Although E. coli MutS and MutL proteins are homodimers, human MutS and MutL homologs are heterodimers. The role of hemimethylated dGATC sites as a signal for strand discrimination is not conserved from E. coli to human. Human MMR is presumed to be nick-directed in vivo, and is thought to discriminate daughter and template strands using a strand-specific nick.

Genes:
- mutS (NTHI477_01802): DNA mismatch repair protein mutS [K03555]
- mutL (NTHI477_01096): DNA mismatch repair protein mutL [K03572]
- mutH (NTHI477_01517): Methyl-directed mismatch repair protein [K03573]
- uvrD (NTHI477_00550): DNA helicase II [K03657; EC 5.6.2.4]
- sbcB (NTHI477_00282): Exodeoxyribonuclease I [K01141; EC 3.1.11.1]
- xseA (NTHI477_01511): Exodeoxyribonuclease 7 large subunit [K03601; EC 3.1.11.6]
- xseB (NTHI477_00202): Exodeoxyribonuclease 7 small subunit [K03602; EC 3.1.11.6]
- recJ (NTHI477_00524): Single-stranded-DNA-specific exonuclease recJ [K07462; EC 3.1.-.-]
- ssb_1 (NTHI477_01288): Helix-destabilizing protein [K03111]
- ssb_2 (NTHI477_01484): Helix-destabilizing protein [K03111]
- dnaE (NTHI477_00966): DNA polymerase III subunit alpha [K02337; EC 2.7.7.7]
- dnaN (NTHI477_00717): DNA polymerase III subunit beta [K02338; EC 2.7.7.7]
- dnaX (NTHI477_00423): DNA polymerase III subunit tau [K02343; EC 2.7.7.7]
- holA (NTHI477_00788): DNA polymerase III subunit delta [K02340; EC 2.7.7.7]
- holB (NTHI477_01569): DNA polymerase III subunit delta' [K02341; EC 2.7.7.7]
- dnaQ (NTHI477_01170): DNA polymerase III subunit epsilon [K02342; EC 2.7.7.7]
- holC (NTHI477_00261): DNA polymerase III subunit chi [K02339; EC 2.7.7.7]
- holD (NTHI477_01039): DNA polymerase III subunit psi [K02344; EC 2.7.7.7]
- ligA_2 (NTHI477_00632): DNA ligase [K01972; EC 6.5.1.2]
- dam (NTHI477_01241): DNA adenine methylase [K06223; EC 2.1.1.72]
